A KEGG organism pathway
Organism: Enterobacter sp. LU1 (Prokaryotes > Bacteria > Enterobacteria > Enterobacter)
Genes are placed on KEGG's reference pathway by orthology. The organism may not use every step.
Only part of this genome's gene assignments is listed here.

Interactions and regulation (reference wiring, genes placed by orthology)
- cheR activates and inhibits tsr/tap/FZF21_07605 [tsr] by methylation.
- tsr/tap/FZF21_07605 [tsr] activates cheA.
- fliM acts indirectly on motA.
- Maltose activates malE.
- Serine activates tsr/FZF21_07605 [tsr].
- tsr/FZF21_07605 [tsr] activates cheA.
- tap activates cheA.

Genes
- cheR (FZF21_19245): chemotaxis protein methyltransferase CheR [K00575; EC 2.1.1.80]
- fliM (FZF21_18895): flagellar motor switch protein FliM [K02416]
- motA (FZF21_19185): chemotaxis protein MotA [K02556]
- cheA (FZF21_19195): two-component system, chemotaxis family, sensor kinase CheA [K03407; EC 2.7.13.3]
- cheZ (FZF21_19260): chemotaxis protein CheZ [K03414]
- tsr (FZF21_07015): methyl-accepting chemotaxis protein [K05874]
- FZF21_07605: HAMP domain-containing protein [K05874]
- tap (FZF21_19240): methyl-accepting chemotaxis protein IV, peptide sensor receptor [K05877]
- malE (FZF21_08520): maltose/maltodextrin transport system substrate-binding protein [K10108]

The pathway described above: Bacterial chemotaxis - Enterobacter sp. LU1
KEGG pathway entl02030
Class: Cellular Processes > Cell motility

Chemotaxis is the process by which cells sense chemical gradients in their environment and then move towards more favorable conditions. In chemotaxis, events at the receptors control autophosphorylation of the CheA histidine kinase, and the phosphohistidine is the substrate for the response regulator CheY, which catalyzes the transfer of the phosphoryl group to a conserved aspartate. The resulting CheY-P can interact with the switch mechanism in the motor. This interaction causes a change in behavior, such as in direction or speed of rotation of flagella.
